A KEGG organism pathway
Organism: Burkholderia sp. MS389 (Prokaryotes > Bacteria > Betaproteobacteria > Burkholderia)
Projected from a reference pathway through KEGG orthologs, so not all of it need apply to this organism.
Only part of this genome's gene assignments is listed here. (part 2 of 3)

Reaction sequence 17:
6) 1-alpha-D-[(1->4)-alpha-D-Glucosyl](n-1)-alpha-D-glucopyranoside <=> alpha,alpha-Trehalose. 1-alpha-D-[(1->4)-alpha-D-Glucosyl](n-1)-alpha-D-glucopyranoside + H2O <=> alpha,alpha-Trehalose + Maltodextrin (R11256, EC 3.2.1.141). Catalysed by maltooligosyltrehalose trehalohydrolase: treZ (GJG85_33590).

Reaction sequence 18 (genes listed for only part of it):
1) Dimethylallyl diphosphate + Isopentenyl diphosphate <=> Geranyl diphosphate. Dimethylallyl diphosphate + Isopentenyl diphosphate <=> Diphosphate + Geranyl diphosphate (R01658, EC 2.5.1.1). Catalysed by farnesyl diphosphate synthase: GJG85_28795.
2) Geranyl diphosphate + Isopentenyl diphosphate <=> trans,trans-Farnesyl diphosphate. Geranyl diphosphate + Isopentenyl diphosphate <=> Diphosphate + trans,trans-Farnesyl diphosphate (R02003, EC 2.5.1.10). Catalysed by farnesyl diphosphate synthase: GJG85_28795.
3) trans,trans-Farnesyl diphosphate + Isopentenyl diphosphate <=> Geranylgeranyl diphosphate. Reaction R02061.

Reaction sequence 19 (genes listed for only part of it):
1) L-Tryptophan <=> 7-Chloro-L-tryptophan. L-Tryptophan + FADH2 + Cl- + Oxygen + H+ <=> 7-Chloro-L-tryptophan + FAD + 2 H2O (R09570, EC 1.14.19.9). Catalysed by tryptophan 7-halogenase: GJG85_34570.
2) 7-Chloro-L-tryptophan <=> Monodechloroaminopyrrolnitrin. Reaction R11105.
3) Monodechloroaminopyrrolnitrin <=> Aminopyrrolnitrin. Monodechloroaminopyrrolnitrin + FADH2 + Cl- + Oxygen + H+ <=> Aminopyrrolnitrin + FAD + 2 H2O (R11106, EC 1.14.19.-). Catalysed by tetracycline 7-halogenase / FADH2 O2-dependent halogenase: GJG85_34560.
4) Aminopyrrolnitrin <=> Pyrrolnitrin. Reaction R11107.

Further reactions:
- trans,trans-Farnesyl diphosphate <=> Presqualene diphosphate. 2 trans,trans-Farnesyl diphosphate <=> Diphosphate + Presqualene diphosphate (R00702, EC 2.5.1.21). Catalysed by farnesyl-diphosphate farnesyltransferase: GJG85_18040.
- Presqualene diphosphate <=> Squalene. Presqualene diphosphate + NADPH + H+ <=> Diphosphate + Squalene + NADP+ (R02872, EC 2.5.1.21). Catalysed by farnesyl-diphosphate farnesyltransferase: GJG85_18040.
- 3-Oxo-OPC8-CoA <=> OPC6-CoA. OPC6-CoA + Acetyl-CoA <=> CoA + 3-Oxo-OPC8-CoA (R07891, EC 2.3.1.16). Catalysed by acetyl-CoA acyltransferase: GJG85_10070, GJG85_14420.
- 3-Oxo-OPC6-CoA <=> OPC4-CoA. OPC4-CoA + Acetyl-CoA <=> CoA + 3-Oxo-OPC6-CoA (R07895, EC 2.3.1.16). Catalysed by acetyl-CoA acyltransferase: GJG85_10070, GJG85_14420.
- 3-Oxo-OPC4-CoA <=> (+)-7-Isojasmonic acid CoA. (+)-7-Isojasmonic acid CoA + Acetyl-CoA <=> CoA + 3-Oxo-OPC4-CoA (R07899, EC 2.3.1.16). Catalysed by acetyl-CoA acyltransferase: GJG85_10070, GJG85_14420.
- Geranylgeranyl diphosphate <=> Prephytoene diphosphate. 2 Geranylgeranyl diphosphate <=> Diphosphate + Prephytoene diphosphate (R02065, EC 2.5.1.32). Catalysed by 15-cis-phytoene synthase: hpnD (GJG85_10240).
- Prephytoene diphosphate <=> 15-cis-Phytoene. Prephytoene diphosphate <=> Diphosphate + 15-cis-Phytoene (R04218, EC 2.5.1.32). Catalysed by 15-cis-phytoene synthase: hpnD.
- Acetyl-CoA <=> Acetoacetyl-CoA. 2 Acetyl-CoA <=> CoA + Acetoacetyl-CoA (R00238, EC 2.3.1.16, 2.3.1.9). Catalysed by acetyl-CoA C-acetyltransferase: GJG85_09230, GJG85_14705, GJG85_29895, GJG85_30355; acetyl-CoA acyltransferase: GJG85_10070, GJG85_14420.
- trans-Anhydromevalonate 5-phosphate <=> Isopentenyl phosphate. trans-Anhydromevalonate 5-phosphate <=> Isopentenyl phosphate + CO2 (R12895, EC 4.1.1.126). Catalysed by flavin prenyltransferase: GJG85_02560.
- Chorismate <=> Isochorismate (R01717, EC 5.4.4.2). Catalysed by salicylate biosynthesis isochorismate synthase: GJG85_22315.
- 2-Phosphoglycolate <=> Glycolate. 2-Phosphoglycolate + H2O <=> Glycolate + Orthophosphate (R01334, EC 3.1.3.18). Catalysed by phosphoglycolate phosphatase: GJG85_02705, GJG85_05525, GJG85_21365.
- Glycolate + Oxygen <=> Glyoxylate + Hydrogen peroxide (R00475, EC 1.1.3.15). Catalysed by glycolate dehydrogenase FAD-linked subunit: GJG85_03720, glcD (GJG85_25320); glycolate dehydrogenase FAD-binding subunit: glcE (GJG85_03715), glcE (GJG85_25325); glycolate dehydrogenase iron-sulfur subunit: glcF (GJG85_03710), glcF (GJG85_25330).
- Hydrogen peroxide <=> Oxygen. 2 Hydrogen peroxide <=> Oxygen + 2 H2O (R00009, EC 1.11.1.6). Catalysed by catalase: GJG85_00300, GJG85_18180, GJG85_21920, GJG85_28900, katE (GJG85_33655).
- Glycine <=> L-Serine. 5,10-Methylenetetrahydrofolate + Glycine + H2O <=> Tetrahydrofolate + L-Serine (R00945, EC 2.1.2.1). Catalysed by glycine hydroxymethyltransferase: GJG85_03995, GJG85_22700.
- Hydroxypyruvate <=> D-Glycerate. D-Glycerate + NAD+ <=> Hydroxypyruvate + NADH + H+ (R01388, EC 1.1.1.29, 1.1.1.81). Catalysed by glycerate dehydrogenase: GJG85_08595; glyoxylate/hydroxypyruvate/2-ketogluconate reductase: GJG85_05480, GJG85_08935; glyoxylate/hydroxypyruvate reductase: GJG85_15685, GJG85_32845.
- Hydroxypyruvate <=> D-Glycerate. D-Glycerate + NADP+ <=> Hydroxypyruvate + NADPH + H+ (R01392, EC 1.1.1.79, 1.1.1.81). Catalysed by glyoxylate/hydroxypyruvate/2-ketogluconate reductase: GJG85_05480, GJG85_08935; glyoxylate/hydroxypyruvate reductase: GJG85_15685, GJG85_32845.
- Glycine <=> Ammonia. Glycine + Tetrahydrofolate + NAD+ <=> 5,10-Methylenetetrahydrofolate + Ammonia + CO2 + NADH + H+ (R01221, EC 1.4.1.27). Catalysed by glycine cleavage system P protein (glycine dehydrogenase): gcvP (GJG85_00990); dihydrolipoyl dehydrogenase: lpdA (GJG85_06180), lpdA (GJG85_07585), lpdA (GJG85_11360); glycine cleavage system T protein (aminomethyltransferase): gcvT (GJG85_01000); glycine cleavage system H protein: gcvH (GJG85_00995).
- Demethylmenaquinol <=> Menaquinol. Demethylmenaquinol + S-Adenosyl-L-methionine <=> Menaquinol + S-Adenosyl-L-homocysteine (R09736, EC 2.1.1.163). Catalysed by demethylmenaquinone methyltransferase / 2-methoxy-6-polyprenyl-1,4-benzoquinol methylase: ubiE.
- D-Fructose 6-phosphate <=> D-Mannose 6-phosphate. D-Mannose 6-phosphate <=> D-Fructose 6-phosphate (R00772, EC 5.3.1.8). Catalysed by mannose-1-phosphate guanylyltransferase / mannose-6-phosphate isomerase: GJG85_17755, GJG85_28480.
- D-Mannose 6-phosphate <=> D-Mannose 1-phosphate (R01818, EC 5.4.2.8). Catalysed by phosphomannomutase / phosphoglucomutase: GJG85_04475.
- D-Mannose 1-phosphate <=> GDP-mannose. GTP + D-Mannose 1-phosphate <=> Diphosphate + GDP-mannose (R00885, EC 2.7.7.13). Catalysed by mannose-1-phosphate guanylyltransferase / mannose-6-phosphate isomerase: GJG85_17755, GJG85_28480.
- L-Galactose <=> L-Galactono-1,4-lactone. L-Galactose + NAD+ <=> L-Galactono-1,4-lactone + NADH + H+ (R07675, EC 1.1.1.122). Catalysed by D-threo-aldose 1-dehydrogenase: GJG85_31150, GJG85_32695.
- Tetracycline <=> Chlortetracycline. Tetracycline + FADH2 + Cl- + Oxygen + H+ <=> Chlortetracycline + FAD + 2 H2O (R11478, EC 1.14.19.49). Catalysed by tetracycline 7-halogenase / FADH2 O2-dependent halogenase: GJG85_34560.
- Uroporphyrinogen III <=> Precorrin 2. 2 S-Adenosyl-L-methionine + Uroporphyrinogen III <=> 2 S-Adenosyl-L-homocysteine + Precorrin 2 (R03194, EC 2.1.1.107). Catalysed by uroporphyrin-III C-methyltransferase: cobA (GJG85_08420), cobA (GJG85_13090), cobA (GJG85_19470); uroporphyrinogen III methyltransferase / synthase: hemDX.
- Indoleglycerol phosphate <=> Indole. Indoleglycerol phosphate <=> Indole + D-Glyceraldehyde 3-phosphate (R02340, EC 4.2.1.20). Catalysed by tryptophan synthase alpha chain: GJG85_29215; tryptophan synthase beta chain: trpB.
- L-Methionine <=> S-Adenosyl-L-methionine. Orthophosphate + Diphosphate + S-Adenosyl-L-methionine <=> ATP + L-Methionine + H2O (R00177, EC 2.5.1.6). Catalysed by S-adenosylmethionine synthetase: GJG85_16335.
- Phosphoenolpyruvate <=> 3-Phosphonopyruvate (R00661, EC 5.4.2.9). Catalysed by phosphoenolpyruvate phosphomutase: aepX (GJG85_17385); phosphoenolpyruvate phosphomutase / 2-hydroxyethylphosphonate cytidylyltransferase: aepX (GJG85_31945).
- 3-Phosphonopyruvate <=> Phosphonoacetaldehyde. 3-Phosphonopyruvate <=> Phosphonoacetaldehyde + CO2 (R04053, EC 4.1.1.82). Catalysed by phosphonopyruvate decarboxylase: aepY (GJG85_17380).
- 2-Hydroxyethylphosphonate <=> Cytidine 5'-{[hydroxy(2-hydroxyethyl)phosphonoyl]phosphate}. 2-Hydroxyethylphosphonate + CTP <=> Cytidine 5'-{[hydroxy(2-hydroxyethyl)phosphonoyl]phosphate} + Diphosphate (R12498, EC 2.7.7.104). Catalysed by phosphoenolpyruvate phosphomutase / 2-hydroxyethylphosphonate cytidylyltransferase: aepX.
- L-Serine <=> O-Acetyl-L-serine. L-Serine + Acetyl-CoA <=> O-Acetyl-L-serine + CoA (R00586, EC 2.3.1.30). Catalysed by serine O-acetyltransferase: cysE (GJG85_11105), GJG85_25735, GJG85_27010.
- N6-Hydroxy-L-lysine <=> N6-Acetyl-N6-hydroxy-L-lysine. Acetyl-CoA + N6-Hydroxy-L-lysine <=> CoA + N6-Acetyl-N6-hydroxy-L-lysine (R03168, EC 2.3.1.102). Catalysed by acetyl CoA:N6-hydroxylysine acetyl transferase: GJG85_08350, GJG85_08370.
- Prephenate <=> L-Arogenate. Oxaloacetate + L-Arogenate <=> L-Aspartate + Prephenate (R01731, EC 2.6.1.57). Catalysed by aromatic-amino-acid transaminase: GJG85_11770, GJG85_18585.
- L-Arogenate <=> L-Phenylalanine. L-Arogenate <=> L-Phenylalanine + H2O + CO2 (R00691, EC 4.2.1.51, 4.2.1.91). Catalysed by cyclohexadienyl dehydratase: GJG85_00775; chorismate mutase / prephenate dehydratase: pheA.
- 3-Dehydroshikimate <=> 3,4-Dihydroxybenzoate. 3-Dehydroshikimate <=> 3,4-Dihydroxybenzoate + H2O (R01627, EC 4.2.1.118). Catalysed by 3-dehydroshikimate dehydratase: GJG85_23680.
- L-Glutamate + L-Cysteine => gamma-L-Glutamyl-L-cysteine. ATP + L-Glutamate + L-Cysteine <=> ADP + Orthophosphate + gamma-L-Glutamyl-L-cysteine (R00894, EC 6.3.2.2). Catalysed by glutamate---cysteine ligase: GJG85_00110, GJG85_08685, gshA (GJG85_15160).
- L-Histidine => Hercynine. L-Histidine + 3 S-Adenosyl-L-methionine + H+ <=> Hercynine + 3 S-Adenosyl-L-homocysteine (R01169, EC 2.1.1.44). Catalysed by L-histidine Nalpha-methyltransferase: egtD (GJG85_00355).
- trans,trans-Farnesyl diphosphate <=> di-trans,poly-cis-Undecaprenyl diphosphate. trans,trans-Farnesyl diphosphate + 8 Isopentenyl diphosphate <=> di-trans,poly-cis-Undecaprenyl diphosphate + 8 Diphosphate (R06447, EC 2.5.1.31). Catalysed by undecaprenyl diphosphate synthase: uppS (GJG85_10625).
- trans,trans-Farnesyl diphosphate <=> all-trans-Octaprenyl diphosphate. trans,trans-Farnesyl diphosphate + 5 Isopentenyl diphosphate <=> all-trans-Octaprenyl diphosphate + 5 Diphosphate (R09248, EC 2.5.1.90). Catalysed by octaprenyl-diphosphate synthase: GJG85_02965.
- S-Farnesyl protein <=> Protein C-terminal S-farnesyl-L-cysteine. S-Farnesyl protein + H2O <=> Protein C-terminal S-farnesyl-L-cysteine + Peptide (R09845, EC 3.4.24.84). Catalysed by STE24 endopeptidase: GJG85_05345.
- Acyl-carrier protein + Malonyl-CoA <=> Malonyl-[acyl-carrier protein]. Malonyl-CoA + Acyl-carrier protein <=> CoA + Malonyl-[acyl-carrier protein] (R01626, EC 2.3.1.39). Catalysed by [acyl-carrier-protein] S-malonyltransferase: fabD (GJG85_05570), GJG85_06320.
- Acetyl-CoA <=> Malonyl-CoA. ATP + Acetyl-CoA + HCO3- <=> ADP + Orthophosphate + Malonyl-CoA (R00742, EC 6.4.1.2). Catalysed by acetyl-CoA carboxylase, biotin carboxylase subunit: accC (GJG85_03095), GJG85_15540; acetyl-CoA carboxylase carboxyl transferase subunit alpha: GJG85_11070; acetyl-CoA carboxylase carboxyl transferase subunit beta: GJG85_29220; acetyl-CoA/propionyl-CoA/long-chain acyl-CoA carboxylase, biotin carboxylase, biotin carboxyl carrier protein: GJG85_29650.
- Acetaldehyde <=> Acetate. Acetaldehyde + NAD+ + H2O <=> Acetate + NADH + H+ (R00710, EC 1.2.1.3). Catalysed by aldehyde dehydrogenase (NAD+): GJG85_09070, GJG85_12805, GJG85_20205, GJG85_32910.
- Acetate <=> Acetyl-CoA. ATP + Acetate + CoA <=> AMP + Diphosphate + Acetyl-CoA (R00235, EC 6.2.1.1). Catalysed by acetyl-CoA synthetase: acs (GJG85_11675), GJG85_22095, acs (GJG85_22945), GJG85_30365.
- Propanoyl-CoA + Acetyl-CoA <=> 2-Methylacetoacetyl-CoA. Propanoyl-CoA + Acetyl-CoA <=> CoA + 2-Methylacetoacetyl-CoA (R00927, EC 2.3.1.16). Catalysed by acetyl-CoA acyltransferase: GJG85_10070, GJG85_14420.
- cis-beta-D-Glucosyl-2-hydroxycinnamate <=> cis-2-Hydroxycinnamate. cis-beta-D-Glucosyl-2-hydroxycinnamate + H2O <=> cis-2-Hydroxycinnamate + D-Glucose (R04998, EC 3.2.1.21). Catalysed by beta-glucosidase: GJG85_12785, GJG85_17695; beta-glucosidase: GJG85_15590.
- Malonyl-CoA <=> Dodecanoyl-[acyl-carrier protein]. Malonyl-CoA + Acetyl-CoA <=> Dodecanoyl-[acyl-carrier protein] (R11671). Catalysed by 3-oxoacyl-[acyl-carrier protein] reductase: fabG (GJG85_05575), GJG85_07110, fabG (GJG85_10980), GJG85_12210, GJG85_12630, GJG85_12810, GJG85_13230, fabG (GJG85_14635), GJG85_20965, GJG85_27365, GJG85_29450, GJG85_29510, GJG85_29690; enoyl-[acyl-carrier protein] reductase I: fabI (GJG85_21325); [acyl-carrier-protein] S-malonyltransferase: fabD, GJG85_06320.
- Pyruvate <=> Phosphoenolpyruvate. ATP + Pyruvate + H2O <=> AMP + Phosphoenolpyruvate + Orthophosphate (R00199, EC 2.7.9.2). Catalysed by pyruvate, water dikinase: ppsA (GJG85_10560).
- Pyruvate <=> Phosphoenolpyruvate. ATP + Pyruvate <=> ADP + Phosphoenolpyruvate (R00200, EC 2.7.1.40). Catalysed by pyruvate kinase: pyk (GJG85_13970), pyk (GJG85_24025).
- Pyruvate <=> Acetyl-CoA. Pyruvate + CoA + NAD+ <=> Acetyl-CoA + CO2 + NADH + H+ (R00209, EC 1.2.1.104). Catalysed by pyruvate dehydrogenase E1 component: aceE (GJG85_11370), mdeB (GJG85_26445); dihydrolipoyl dehydrogenase: lpdA; pyruvate dehydrogenase E2 component (dihydrolipoyllysine-residue acetyltransferase): GJG85_09470, aceF (GJG85_11365), GJG85_29605.
- Oxaloacetate <=> Phosphoenolpyruvate. GTP + Oxaloacetate <=> GDP + Phosphoenolpyruvate + CO2 (R00431, EC 4.1.1.32). Catalysed by phosphoenolpyruvate carboxykinase (GTP): GJG85_19050.
- Oxaloacetate <=> Phosphoenolpyruvate. ITP + Oxaloacetate <=> IDP + Phosphoenolpyruvate + CO2 (R00726, EC 4.1.1.32). Catalysed by phosphoenolpyruvate carboxykinase (GTP): GJG85_19050.
- 4-Coumarate <=> 4-Hydroxystyrene. 4-Coumarate <=> 4-Hydroxystyrene + CO2 (R02952, EC 4.1.1.102). Catalysed by flavin prenyltransferase: GJG85_02560.
- Feruloyl-CoA <=> 4-Hydroxy-3-methoxyphenyl-beta-hydroxypropanoyl-CoA. Feruloyl-CoA + H2O <=> 4-Hydroxy-3-methoxyphenyl-beta-hydroxypropanoyl-CoA (R05772, EC 4.1.2.61). Catalysed by feruloyl-CoA hydratase/lyase: GJG85_25175.
- 4-Hydroxy-3-methoxyphenyl-beta-hydroxypropanoyl-CoA <=> 4-Hydroxy-3-methoxy-benzaldehyde. 4-Hydroxy-3-methoxyphenyl-beta-hydroxypropanoyl-CoA <=> 4-Hydroxy-3-methoxy-benzaldehyde + Acetyl-CoA (R05773, EC 4.1.2.61). Catalysed by feruloyl-CoA hydratase/lyase: GJG85_25175.
- Sinapyl alcohol <=> Syringyl lignin (R03919, EC 1.11.1.21). Catalysed by catalase-peroxidase: katG (GJG85_03685).
- L-Tyrosine <=> 3-(4-Hydroxyphenyl)pyruvate. L-Tyrosine + 2-Oxoglutarate <=> 3-(4-Hydroxyphenyl)pyruvate + L-Glutamate (R00734, EC 2.6.1.57, 2.6.1.9). Catalysed by histidinol-phosphate aminotransferase: GJG85_02070, GJG85_14875; aromatic-amino-acid transaminase: GJG85_11770, GJG85_18585.
- Coniferyl alcohol <=> Guaiacyl lignin (R02596, EC 1.11.1.21). Catalysed by catalase-peroxidase: katG.
- 4-Coumaryl alcohol <=> p-Hydroxyphenyl lignin (R04007, EC 1.11.1.21). Catalysed by catalase-peroxidase: katG.
- Isopentenyl diphosphate + Geranyl diphosphate <=> 2-cis,6-trans-Farnesyl diphosphate. Geranyl diphosphate + Isopentenyl diphosphate <=> 2-cis,6-trans-Farnesyl diphosphate + Diphosphate (R08528, EC 2.5.1.68). Catalysed by short-chain Z-isoprenyl diphosphate synthase: uppS (GJG85_21310).
- Dimethylallyl diphosphate <=> tRNA containing 6-isopentenyladenosine. Dimethylallyl diphosphate + tRNA adenine <=> Diphosphate + tRNA containing 6-isopentenyladenosine (R01122, EC 2.5.1.75). Catalysed by tRNA dimethylallyltransferase: miaA (GJG85_03870).
- Dimethylallyl diphosphate <=> 1-Hydroxy-2-methyl-2-butenyl 4-diphosphate. Dimethylallyl diphosphate + 2 Oxidized ferredoxin + H2O <=> 1-Hydroxy-2-methyl-2-butenyl 4-diphosphate + 2 Reduced ferredoxin + 2 H+ (R08210, EC 1.17.7.4). Catalysed by 4-hydroxy-3-methylbut-2-en-1-yl diphosphate reductase: ispH.
- Menaquinone <=> Menaquinol. Menaquinone + H+ + NADH <=> Menaquinol + NAD+ (R02964, EC 1.6.5.2). Catalysed by NAD(P)H dehydrogenase (quinone): GJG85_28130; NAD(P)H dehydrogenase (quinone): GJG85_01475, wrbA (GJG85_07310), wrbA (GJG85_30930), GJG85_31205; NAD(P)H dehydrogenase (quinone): GJG85_33100.
- Isochorismate <=> Salicylate. Isochorismate <=> Salicylate + Pyruvate (R06602, EC 4.2.99.21). Catalysed by isochorismate pyruvate lyase: GJG85_22310.
- Phylloquinol <=> Phylloquinone. Phylloquinone + NADH + H+ <=> Phylloquinol + NAD+ (R03816, EC 1.6.5.2). Catalysed by NAD(P)H dehydrogenase (quinone): GJG85_28130; NAD(P)H dehydrogenase (quinone): GJG85_01475, wrbA, GJG85_31205; NAD(P)H dehydrogenase (quinone): GJG85_33100.
- Diacetyl <=> (S)-Acetoin. Diacetyl + NADH + H+ <=> (S)-Acetoin + NAD+ (R09078, EC 1.1.1.304). Catalysed by meso-butanediol dehydrogenase / (S,S)-butanediol dehydrogenase / diacetyl reductase: GJG85_09485.
- L-Valine <=> 3-Methyl-2-oxobutanoic acid. L-Valine + Pyruvate <=> 3-Methyl-2-oxobutanoic acid + L-Alanine (R01215, EC 2.6.1.66). Catalysed by alanine-synthesizing transaminase: GJG85_09560.
- 2-Oxoglutarate <=> Succinyl-CoA. 2-Oxoglutarate + CoA + NAD+ <=> Succinyl-CoA + CO2 + NADH + H+ (R08549, EC 1.2.1.105). Catalysed by 2-oxoglutarate dehydrogenase E1 component: GJG85_07575; dihydrolipoyl dehydrogenase: lpdA; 2-oxoglutarate dehydrogenase E2 component (dihydrolipoamide succinyltransferase): odhB (GJG85_07580).
- L-Glutamate <=> 2-Oxoglutarate. 2 L-Glutamate + NADP+ <=> L-Glutamine + 2-Oxoglutarate + NADPH + H+ (R00114, EC 1.4.1.13). Catalysed by glutamate synthase (NADPH) large chain: GJG85_01955; glutamate synthase (NADPH) small chain: gltD (GJG85_01960).
- L-Glutamate <=> L-Glutamyl 5-phosphate. ATP + L-Glutamate <=> ADP + L-Glutamyl 5-phosphate (R00239, EC 2.7.2.11). Catalysed by glutamate 5-kinase: GJG85_02985.
- L-Glutamate <=> N-Acetyl-L-glutamate. Acetyl-CoA + L-Glutamate <=> CoA + N-Acetyl-L-glutamate (R00259, EC 2.3.1.1). Catalysed by glutamate N-acetyltransferase / amino-acid N-acetyltransferase: argJ (GJG85_02910); amino-acid N-acetyltransferase: GJG85_11470.
- N-Acetyl-L-glutamate <=> N-Acetyl-L-glutamate 5-phosphate. ATP + N-Acetyl-L-glutamate <=> ADP + N-Acetyl-L-glutamate 5-phosphate (R02649, EC 2.7.2.8). Catalysed by acetylglutamate kinase: argB (GJG85_16405), GJG85_27030.
- Uroporphyrinogen I <=> Coproporphyrinogen I. Uroporphyrinogen I <=> Coproporphyrinogen I + 4 CO2 (R04972, EC 4.1.1.37). Catalysed by uroporphyrinogen decarboxylase: GJG85_00780.
- Protoporphyrin <=> Magnesium protoporphyrin. ATP + Protoporphyrin + Magnesium cation + H2O <=> ADP + Orthophosphate + Magnesium protoporphyrin + 2 H+ (R03877, EC 6.6.1.1). Catalysed by magnesium chelatase subunit I: GJG85_08445.
- Heme <=> Heme O. Heme + H2O + trans,trans-Farnesyl diphosphate <=> Heme O + Diphosphate (R07411, EC 2.5.1.141). Catalysed by heme o synthase: GJG85_15030.
- Heme O <=> Heme A. Heme O + H2O + 2 Acceptor <=> Heme A + 2 Reduced acceptor (R07412, EC 1.17.99.9). Catalysed by heme a synthase: GJG85_15035.
- Heme <=> Biliverdin-IX-delta. Heme + 3 Reduced acceptor + 3 Oxygen <=> Biliverdin-IX-delta + CO + Fe2+ + 3 Acceptor + 3 H2O (R11816, EC 1.14.99.58). Catalysed by heme oxygenase (biliverdin-IX-beta and delta-forming): GJG85_01310.
- 3-Phospho-D-glycerate <=> 3-Phospho-D-glyceroyl phosphate. ATP + 3-Phospho-D-glycerate <=> ADP + 3-Phospho-D-glyceroyl phosphate (R01512, EC 2.7.2.3). Catalysed by phosphoglycerate kinase: pgk (GJG85_13975).
- 3-Phospho-D-glycerate <=> 3-Phosphonooxypyruvate. 3-Phospho-D-glycerate + NAD+ <=> 3-Phosphonooxypyruvate + NADH + H+ (R01513, EC 1.1.1.95). Catalysed by D-3-phosphoglycerate dehydrogenase / 2-oxoglutarate reductase: GJG85_00015, GJG85_19600.
- L-Serine <=> Pyruvate. L-Serine <=> Pyruvate + Ammonia (R00220, EC 4.3.1.17, 4.3.1.19). Catalysed by L-serine dehydratase: GJG85_00980, GJG85_23055; threonine dehydratase: GJG85_10300, ilvA (GJG85_14510), GJG85_29550, eutB (GJG85_30770); L-serine/L-threonine ammonia-lyase: GJG85_06230.
- L-Serine <=> O-Phospho-L-serine. O-Phospho-L-serine + H2O <=> L-Serine + Orthophosphate (R00582, EC 3.1.3.3). Catalysed by phosphoserine phosphatase: serB (GJG85_09170).
- O-Phospho-L-serine <=> 3-Phosphonooxypyruvate. O-Phospho-L-serine + 2-Oxoglutarate <=> 3-Phosphonooxypyruvate + L-Glutamate (R04173, EC 2.6.1.52). Catalysed by phosphoserine aminotransferase: serC (GJG85_05170).
- L-Serine <=> L-Cysteine. L-Serine + Hydrogen sulfide <=> L-Cysteine + H2O (R00891, EC 4.2.1.22). Catalysed by cystathionine beta-synthase: GJG85_30575.
- L-Serine <=> L-Cystathionine. L-Serine + L-Homocysteine <=> L-Cystathionine + H2O (R01290, EC 4.2.1.22). Catalysed by cystathionine beta-synthase: GJG85_30575.
- L-Cystathionine <=> L-Homocysteine. L-Cystathionine + H2O <=> L-Homocysteine + Ammonia + Pyruvate (R01286, EC 4.4.1.13). Catalysed by cysteine-S-conjugate beta-lyase: metC (GJG85_08730), GJG85_09175.
- L-Homocysteine <=> L-Methionine. 5-Methyltetrahydrofolate + L-Homocysteine <=> Tetrahydrofolate + L-Methionine (R00946, EC 2.1.1.13). Catalysed by 5-methyltetrahydrofolate--homocysteine methyltransferase: GJG85_15420, metH (GJG85_15425).
- 2-(2'-Methylthio)ethylmalic acid <=> 3-(2'-Methylthio)ethylmalic acid (R08620, EC 4.2.1.170). Catalysed by 3-isopropylmalate/(R)-2-methylmalate dehydratase large subunit: leuC.
- 2-Oxo-5-methylthiopentanoic acid <=> Homomethionine. 2-Oxo-5-methylthiopentanoic acid + L-Amino acid <=> Homomethionine + 2-Oxo acid (R08622, EC 2.6.1.-). Catalysed by branched-chain amino acid aminotransferase: GJG85_13990, GJG85_20165.
- L-Homocysteine <=> L-Methionine. 5-Methyltetrahydropteroyltri-L-glutamate + L-Homocysteine <=> Tetrahydropteroyltri-L-glutamate + L-Methionine (R04405, EC 2.1.1.14). Catalysed by 5-methyltetrahydropteroyltriglutamate--homocysteine methyltransferase: metE (GJG85_23555).
- D-Glycerate <=> 2-Phospho-D-glycerate. D-Glycerate + ATP <=> 2-Phospho-D-glycerate + ADP (R08572, EC 2.7.1.165). Catalysed by glycerate 2-kinase: GJG85_10185.
- 2-Phospho-D-glycerate <=> Phosphoenolpyruvate. 2-Phospho-D-glycerate <=> Phosphoenolpyruvate + H2O (R00658, EC 4.2.1.11). Catalysed by enolase 1/2/3: GJG85_11220.
- 2-Phospho-D-glycerate <=> 3-Phospho-D-glycerate (R01518, EC 5.4.2.11). Catalysed by 2,3-bisphosphoglycerate-dependent phosphoglycerate mutase: gpmA (GJG85_15125); 2,3-bisphosphoglycerate-dependent phosphoglycerate mutase: GJG85_03485.
- Ammonia <=> L-Glutamine. L-Glutamine + H2O <=> L-Glutamate + Ammonia (R00256, EC 3.5.1.2, 6.3.5.5). Catalysed by glutaminase: GJG85_21980; carbamoyl-phosphate synthase large subunit: carB; carbamoyl-phosphate synthase small subunit: carA.
- L-Proline <=> (S)-1-Pyrroline-5-carboxylate. L-Proline + NAD+ <=> (S)-1-Pyrroline-5-carboxylate + NADH + H+ (R01248, EC 1.5.1.2). Catalysed by pyrroline-5-carboxylate reductase: GJG85_03700.
- L-Proline <=> (S)-1-Pyrroline-5-carboxylate. L-Proline + NADP+ <=> (S)-1-Pyrroline-5-carboxylate + NADPH + H+ (R01251, EC 1.5.1.2). Catalysed by pyrroline-5-carboxylate reductase: GJG85_03700.
- L-Proline <=> (S)-1-Pyrroline-5-carboxylate. L-Proline + Quinone <=> (S)-1-Pyrroline-5-carboxylate + Hydroquinone (R01253, EC 1.5.5.2). Catalysed by RHH-type transcriptional regulator, proline utilization regulon repressor / proline dehydrogenase / delta 1-pyrroline-5-carboxylate dehydrogenase: putA (GJG85_00790).
- ATP + Glycerol <=> ADP + sn-Glycerol 3-phosphate (R00847, EC 2.7.1.30). Catalysed by glycerol kinase: glpK (GJG85_14225).
- Links 1-Acylglycerol and Glycerol. 1-Acylglycerol + H2O <=> Glycerol + Fatty acid (R01351, EC 3.1.1.23). Catalysed by acylglycerol lipase: GJG85_05250.
- Links D-Glyceraldehyde and D-Glycerate. D-Glyceraldehyde + NAD+ + H2O <=> D-Glycerate + NADH + H+ (R01752, EC 1.2.1.3). Catalysed by aldehyde dehydrogenase (NAD+): GJG85_09070, GJG85_12805, GJG85_20205, GJG85_32910.
- Links Triacylglycerol and 1,2-Diacyl-sn-glycerol. Triacylglycerol + H2O <=> 1,2-Diacyl-sn-glycerol + Fatty acid (R02250, EC 3.1.1.3). Catalysed by triacylglycerol lipase: GJG85_28985.
- CDP-diacylglycerol <=> Phosphatidylserine. CDP-diacylglycerol + L-Serine <=> CMP + Phosphatidylserine (R01800, EC 2.7.8.8). Catalysed by CDP-diacylglycerol---serine O-phosphatidyltransferase: pssA (GJG85_12050).
- Phosphatidylserine <=> Phosphatidylethanolamine. Phosphatidylserine <=> Phosphatidylethanolamine + CO2 (R02055, EC 4.1.1.65). Catalysed by phosphatidylserine decarboxylase: GJG85_12055, GJG85_33605.
- Phosphatidate <=> CDP-diacylglycerol. CTP + Phosphatidate <=> Diphosphate + CDP-diacylglycerol (R01799, EC 2.7.7.41). Catalysed by phosphatidate cytidylyltransferase: GJG85_06860, GJG85_10620.
- Phosphatidate <=> 1-Acyl-sn-glycerol 3-phosphate. Phosphatidate + CoA <=> 1-Acyl-sn-glycerol 3-phosphate + Acyl-CoA (R02241, EC 2.3.1.51). Catalysed by 1-acyl-sn-glycerol-3-phosphate acyltransferase: GJG85_04335, GJG85_14345.
- Phosphatidylcholine <=> 1,2-Diacyl-sn-glycerol. Phosphatidylcholine + H2O <=> 1,2-Diacyl-sn-glycerol + Choline phosphate (R01312, EC 3.1.4.3). Catalysed by phospholipase C: GJG85_00090, GJG85_05815, GJG85_18555, GJG85_23265, GJG85_24845.
- 1,2-Diacyl-sn-glycerol <=> Phosphatidate. ATP + 1,2-Diacyl-sn-glycerol <=> ADP + Phosphatidate (R02240, EC 2.7.1.107). Catalysed by diacylglycerol kinase (ATP): GJG85_12105.
- Phosphatidylethanolamine <=> 1,2-Diacyl-sn-glycerol. Phosphatidylethanolamine + H2O <=> 1,2-Diacyl-sn-glycerol + Ethanolamine phosphate (R02052, EC 3.1.4.3). Catalysed by phospholipase C: GJG85_00090, GJG85_05815, GJG85_18555, GJG85_23265, GJG85_24845.
- Phosphatidylethanolamine <=> Phosphatidyl-N-methylethanolamine. S-Adenosyl-L-methionine + Phosphatidylethanolamine <=> S-Adenosyl-L-homocysteine + Phosphatidyl-N-methylethanolamine (R02056, EC 2.1.1.17). Catalysed by phosphatidylethanolamine/phosphatidyl-N-methylethanolamine N-methyltransferase: GJG85_26460.
- Phosphatidyl-N-methylethanolamine <=> Phosphatidyl-N-dimethylethanolamine. S-Adenosyl-L-methionine + Phosphatidyl-N-methylethanolamine <=> S-Adenosyl-L-homocysteine + Phosphatidyl-N-dimethylethanolamine (R03424, EC 2.1.1.71). Catalysed by phosphatidylethanolamine/phosphatidyl-N-methylethanolamine N-methyltransferase: GJG85_26460.
- Phosphatidyl-N-dimethylethanolamine <=> Phosphatidylcholine. S-Adenosyl-L-methionine + Phosphatidyl-N-dimethylethanolamine <=> S-Adenosyl-L-homocysteine + Phosphatidylcholine (R01320, EC 2.1.1.71). Catalysed by phosphatidylethanolamine/phosphatidyl-N-methylethanolamine N-methyltransferase: GJG85_26460.
- ADP <=> ATP. ATP + NDP <=> ADP + Nucleoside triphosphate (R00331, EC 2.7.4.6). Catalysed by nucleoside-diphosphate kinase: GJG85_09355.
- L-Glutamate 5-semialdehyde <=> L-Glutamyl 5-phosphate. L-Glutamate 5-semialdehyde + Orthophosphate + NADP+ <=> L-Glutamyl 5-phosphate + NADPH + H+ (R03313, EC 1.2.1.41). Catalysed by glutamate-5-semialdehyde dehydrogenase: GJG85_03340.
- N-Acetyl-L-glutamate 5-semialdehyde <=> N-Acetyl-L-glutamate 5-phosphate. N-Acetyl-L-glutamate 5-semialdehyde + Orthophosphate + NADP+ <=> N-Acetyl-L-glutamate 5-phosphate + NADPH + H+ (R03443, EC 1.2.1.38). Catalysed by N-acetyl-gamma-glutamyl-phosphate reductase: argC (GJG85_01470), argC (GJG85_25520).
- L-Ornithine <=> Putrescine. L-Ornithine <=> Putrescine + CO2 (R00670, EC 4.1.1.17). Catalysed by ornithine decarboxylase: speC (GJG85_16890).
- S-Adenosylmethioninamine + Putrescine <=> Spermidine. S-Adenosylmethioninamine + Putrescine <=> 5'-Methylthioadenosine + Spermidine (R01920, EC 2.5.1.16). Catalysed by spermidine synthase: speE (GJG85_03250), GJG85_21450, GJG85_33285.

Name of this pathway: Biosynthesis of secondary metabolites - Burkholderia sp. MS389
KEGG pathway burm01110
